Propanoate metabolism in Acinetobacter baumannii NIPH 1669
Subsystem of AGORA2 Acinetobacter baumannii NIPH 1669, a genome-scale metabolic model of Acinetobacter baumannii NIPH 1669, version 2.01. It holds 8 reactions and 10 genes.

1. Acetoacetyl Coenzyme A:Acetate Coa-Transferase (AACOAT), EC 6.2.1.16
   Acetoacetate + ATP + Coenzyme A -> Acetoacetyl-CoA + AMP + Diphosphate  (cytosol)
   Genes: (F983_RS20040 or F983_RS14775) or (unknown gene and (F983_RS20040 or F983_RS14775 or F983_RS20980))
   Rhea 16120; KEGG R01357; MetaNetX MNXR95136

2. Acetate Coenzyme A Ligase (ADP-Forming) (ACCOAL), EC 6.2.1.13
   ATP + Coenzyme A + Propionate -> ADP + hydrogenphosphate + Propanoyl-CoA  (cytosol)
   Genes: unknown gene and F983_RS04970
   MetaNetX MNXR95221

3. 2-Methylcitrate Synthase (MCITS), EC 2.3.3.5
   Water + Oxaloacetate + Propanoyl-CoA -> 2-methylcitrate(3-) + Coenzyme A + proton  (cytosol)
   Genes: F983_RS21575
   Rhea 23783; KEGG R00931; MetaNetX MNXR101417

4. 2-methylcitrate dehydratase (MCITD), EC 4.2.1.79
   2-methylcitrate(3-) -> (Z)-but-2-ene-1,2,3-tricarboxylate + Water  (cytosol)
   Genes: F983_RS21570
   MetaNetX MNXR33677

5. 2-Methylisocitrate Dehydratase (MICITDr), EC 4.2.1.99
   (Z)-but-2-ene-1,2,3-tricarboxylate + Water <-> (2S,3R)-3-hydroxybutane-1,2,3-tricarboxylate  (cytosol)
   Genes: F983_RS10835
   MetaNetX MNXR3548

6. methylisocitrate lyase (MCITL2), EC 4.1.3.30
   (2S,3R)-3-hydroxybutane-1,2,3-tricarboxylate <-> Pyruvate + Succinate  (cytosol)
   Genes: F983_RS21580
   MetaNetX MNXR3442

7. Phosphate acetyltransferase (PTA2), EC 2.3.1.8
   hydrogenphosphate + Propanoyl-CoA -> Coenzyme A + Propanoyl phosphate  (cytosol)
   Genes: F983_RS19635
   MetaNetX MNXR4501

8. Propionate kinase (PPAKr), EC 2.7.2.1
   ADP + Propanoyl phosphate <-> ATP + Propionate  (cytosol)
   Genes: F983_RS19630
   MetaNetX MNXR4375